One subsystem of bin36.fa_assembly.RAST.mdl (vicru93/Community-scale-metabolic-modelling-in-AD), a genome-scale metabolic model of an organism or community that the file does not name: 61 reactions and 67 genes.
The model file names no subsystems; reactions are grouped by the subsystem or pathway that their identifiers have in BiGG, VMH, KEGG or MetaCyc, so a group may be only a fragment of its pathway.

1. ATP:CMP phosphotransferase, EC 2.7.4.14, 2.7.4.25
   ATP + CMP + H+ <-> ADP + CDP  (cytosol)
   Genes: bin36.fa_assembly.RAST.CDS.970_mRNA and bin36.fa_assembly.RAST.CDS.970

2. ATP:dCMP phosphotransferase, EC 2.7.4.14, 2.7.4.25
   ATP + H+ + dCMP <-> ADP + dCDP  (cytosol)
   Genes: bin36.fa_assembly.RAST.CDS.970_mRNA and bin36.fa_assembly.RAST.CDS.970

3. dCTP:cytidine 5'-phosphotransferase, EC 2.7.1.48
   dCTP + Cytidine <-> CMP + H+ + dCDP  (cytosol)
   Genes: (bin36.fa_assembly.RAST.CDS.710_mRNA and bin36.fa_assembly.RAST.CDS.710) or (bin36.fa_assembly.RAST.CDS.1255 and bin36.fa_assembly.RAST.CDS.1255_mRNA)

4. dCTP:uridine 5'-phosphotransferase, EC 2.7.1.48
   Uridine + dCTP <-> H+ + UMP + dCDP  (cytosol)
   Genes: (bin36.fa_assembly.RAST.CDS.710_mRNA and bin36.fa_assembly.RAST.CDS.710) or (bin36.fa_assembly.RAST.CDS.1255 and bin36.fa_assembly.RAST.CDS.1255_mRNA)

5. dATP:uridine 5'-phosphotransferase, EC 2.7.1.48
   dATP + Uridine <-> H+ + UMP + dADP  (cytosol)
   Genes: (bin36.fa_assembly.RAST.CDS.710_mRNA and bin36.fa_assembly.RAST.CDS.710) or (bin36.fa_assembly.RAST.CDS.1255 and bin36.fa_assembly.RAST.CDS.1255_mRNA)

6. Uridine 5'-monophosphate phosphohydrolase, EC 3.1.3.5
   H2O + UMP -> Phosphate + Uridine  (cytosol)
   Genes: bin36.fa_assembly.RAST.CDS.99_mRNA and bin36.fa_assembly.RAST.CDS.99

7. dTTP:uridine 5'-phosphotransferase, EC 2.7.1.48
   Uridine + TTP -> H+ + UMP + dTDP  (cytosol)
   Genes: (bin36.fa_assembly.RAST.CDS.710_mRNA and bin36.fa_assembly.RAST.CDS.710) or (bin36.fa_assembly.RAST.CDS.1255 and bin36.fa_assembly.RAST.CDS.1255_mRNA)

8. dGTP:uridine 5'-phosphotransferase, EC 2.7.1.48
   dGTP + Uridine <-> H+ + UMP + dGDP  (cytosol)
   Genes: (bin36.fa_assembly.RAST.CDS.710_mRNA and bin36.fa_assembly.RAST.CDS.710) or (bin36.fa_assembly.RAST.CDS.1255 and bin36.fa_assembly.RAST.CDS.1255_mRNA)

9. ATP:UMP phosphotransferase, EC 2.7.4.14, 2.7.4.22, 2.7.4.4
   ATP + H+ + UMP <-> ADP + UDP  (cytosol)
   Genes: bin36.fa_assembly.RAST.CDS.1215

10. dUTP:uridine 5'-phosphotransferase, EC 2.7.1.48
   Uridine + dUTP <-> H+ + UMP + dUDP  (cytosol)
   Genes: (bin36.fa_assembly.RAST.CDS.710_mRNA and bin36.fa_assembly.RAST.CDS.710) or (bin36.fa_assembly.RAST.CDS.1255 and bin36.fa_assembly.RAST.CDS.1255_mRNA)

11. ITP:uridine 5'-phosphotransferase, EC 2.7.1.48
   ITP + Uridine <-> H+ + IDP + UMP  (cytosol)
   Genes: bin36.fa_assembly.RAST.CDS.710_mRNA and bin36.fa_assembly.RAST.CDS.710

12. ITP:cytidine 5'-phosphotransferase, EC 2.7.1.48
   ITP + Cytidine <-> CMP + H+ + IDP  (cytosol)
   Genes: bin36.fa_assembly.RAST.CDS.710_mRNA and bin36.fa_assembly.RAST.CDS.710

13. dUTP:cytidine 5'-phosphotransferase, EC 2.7.1.48
   dUTP + Cytidine <-> CMP + H+ + dUDP  (cytosol)
   Genes: (bin36.fa_assembly.RAST.CDS.710_mRNA and bin36.fa_assembly.RAST.CDS.710) or (bin36.fa_assembly.RAST.CDS.1255 and bin36.fa_assembly.RAST.CDS.1255_mRNA)

14. ATP:dUMP phosphotransferase, EC 2.7.4.4, 2.7.4.9
   ATP + H+ + dUMP <-> ADP + dUDP  (cytosol)
   Genes: bin36.fa_assembly.RAST.CDS.495 and bin36.fa_assembly.RAST.CDS.495_mRNA

15. dGTP:cytidine 5'-phosphotransferase, EC 2.7.1.48
   dGTP + Cytidine <-> CMP + H+ + dGDP  (cytosol)
   Genes: (bin36.fa_assembly.RAST.CDS.710_mRNA and bin36.fa_assembly.RAST.CDS.710) or (bin36.fa_assembly.RAST.CDS.1255 and bin36.fa_assembly.RAST.CDS.1255_mRNA)

16. ATP:dTMP phosphotransferase, EC 2.7.4.12, 2.7.4.13, 2.7.4.9
   ATP + H+ + dTMP <-> ADP + dTDP  (cytosol)
   Genes: bin36.fa_assembly.RAST.CDS.495 and bin36.fa_assembly.RAST.CDS.495_mRNA

17. ATP:dTDP phosphotransferase, EC 2.7.4.6
   ATP + dTDP -> ADP + TTP  (cytosol)

18. dTTP:cytidine 5'-phosphotransferase, EC 2.7.1.48
   TTP + Cytidine -> CMP + H+ + dTDP  (cytosol)
   Genes: (bin36.fa_assembly.RAST.CDS.710_mRNA and bin36.fa_assembly.RAST.CDS.710) or (bin36.fa_assembly.RAST.CDS.1255 and bin36.fa_assembly.RAST.CDS.1255_mRNA)

19. UTP:uridine 5'-phosphotransferase, EC 2.7.1.48
   UTP + Uridine -> UDP + H+ + UMP  (cytosol)
   Genes: (bin36.fa_assembly.RAST.CDS.710_mRNA and bin36.fa_assembly.RAST.CDS.710) or (bin36.fa_assembly.RAST.CDS.1255 and bin36.fa_assembly.RAST.CDS.1255_mRNA)

20. Uridine:phosphate alpha-D-ribosyltransferase, EC 2.4.2.3, 2.4.2.2
   Phosphate + Uridine <-> Uracil + Ribose 1-phosphate  (cytosol)
   Genes: bin36.fa_assembly.RAST.CDS.821_mRNA and bin36.fa_assembly.RAST.CDS.821

21. 5,6-Dihydrouracil:NAD+ oxidoreductase, EC 1.3.1.1
   NAD + Hydrouracil <-> NADH + H+ + Uracil  (cytosol)
   Genes: bin36.fa_assembly.RAST.CDS.1721_mRNA and bin36.fa_assembly.RAST.CDS.1720 and bin36.fa_assembly.RAST.CDS.1721 and bin36.fa_assembly.RAST.CDS.1720_mRNA

22. uracil hydro-lyase (adding D-ribose 5-phosphate;pseudouridine-5'-phosphate-forming), EC 4.2.1.70, 3.2.-.-
   Uracil + ribose-5-phosphate -> H2O + Pseudouridine 5'-phosphate  (cytosol)
   Genes: (bin36.fa_assembly.RAST.CDS.1257 and bin36.fa_assembly.RAST.CDS.1257_mRNA) or (bin36.fa_assembly.RAST.CDS.917 and bin36.fa_assembly.RAST.CDS.917_mRNA)

23. UMP:diphosphate phospho-alpha-D-ribosyltransferase, EC 2.4.2.9
   Uracil + PRPP -> PPi + H+ + UMP  (cytosol)
   Genes: bin36.fa_assembly.RAST.CDS.825_mRNA and bin36.fa_assembly.RAST.CDS.825

24. deoxyuridine:orthophosphate 2-deoxy-D-ribosyltransferase, EC 2.4.2.3, 2.4.2.4, 2.4.2.1, 2.4.2.23
   Phosphate + Deoxyuridine <-> Uracil + deoxyribose-1-phosphate  (cytosol)
   Genes: (bin36.fa_assembly.RAST.CDS.105 and bin36.fa_assembly.RAST.CDS.657_mRNA and bin36.fa_assembly.RAST.CDS.657 and bin36.fa_assembly.RAST.CDS.105_mRNA) or (bin36.fa_assembly.RAST.CDS.821_mRNA and bin36.fa_assembly.RAST.CDS.821)

25. thymidine:phosphate deoxy-alpha-D-ribosyltransferase, EC 2.4.2.4, 2.4.2.2
   Phosphate + Thymidine <-> Thymine + deoxyribose-1-phosphate  (cytosol)
   Genes: bin36.fa_assembly.RAST.CDS.821_mRNA and bin36.fa_assembly.RAST.CDS.821

26. 5,6-Dihydrothymine:NAD+ oxidoreductase, EC 1.3.1.1
   NAD + Dihydrothymine <-> NADH + H+ + Thymine  (cytosol)
   Genes: bin36.fa_assembly.RAST.CDS.1721_mRNA and bin36.fa_assembly.RAST.CDS.1720 and bin36.fa_assembly.RAST.CDS.1721 and bin36.fa_assembly.RAST.CDS.1720_mRNA

27. Cytidine:orthophosphate alpha-D-ribosyltransferase, EC 2.4.2.2
   Phosphate + Cytidine <-> Cytosine + Ribose 1-phosphate  (cytosol)
   Genes: bin36.fa_assembly.RAST.CDS.821_mRNA and bin36.fa_assembly.RAST.CDS.821

28. GTP:uridine 5'-phosphotransferase, EC 2.7.1.48
   GTP + Uridine -> GDP + H+ + UMP  (cytosol)
   Genes: bin36.fa_assembly.RAST.CDS.710_mRNA and bin36.fa_assembly.RAST.CDS.710

29. ATP:uridine 5'-phosphotransferase, EC 2.7.1.48
   ATP + Uridine -> ADP + H+ + UMP  (cytosol)
   Genes: bin36.fa_assembly.RAST.CDS.710_mRNA and bin36.fa_assembly.RAST.CDS.710

30. dATP:cytidine 5'-phosphotransferase, EC 2.7.1.48
   dATP + Cytidine <-> CMP + H+ + dADP  (cytosol)
   Genes: (bin36.fa_assembly.RAST.CDS.710_mRNA and bin36.fa_assembly.RAST.CDS.710) or (bin36.fa_assembly.RAST.CDS.1255 and bin36.fa_assembly.RAST.CDS.1255_mRNA)

31. 2'-Deoxycytidine 5'-monophosphate phosphohydrolase, EC 3.1.3.-, 3.1.3.5
   H2O + dCMP -> Phosphate + Deoxycytidine  (cytosol)
   Genes: bin36.fa_assembly.RAST.CDS.99_mRNA and bin36.fa_assembly.RAST.CDS.99

32. Deoxycytidine aminohydrolase, EC 3.5.4.14, 3.5.4.5
   H2O + H+ + Deoxycytidine -> NH3 + Deoxyuridine  (cytosol)
   Genes: bin36.fa_assembly.RAST.CDS.1518_mRNA and bin36.fa_assembly.RAST.CDS.1518

33. ATP:deoxyuridine 5'-phosphotransferase, EC 2.7.1.21
   ATP + Deoxyuridine -> ADP + H+ + dUMP  (cytosol)
   Genes: bin36.fa_assembly.RAST.CDS.297 and bin36.fa_assembly.RAST.CDS.297_mRNA

34. 2'-Deoxyuridine 5'-monophosphate phosphohydrolase, EC 3.1.3.5
   H2O + dUMP -> Phosphate + Deoxyuridine  (cytosol)
   Genes: bin36.fa_assembly.RAST.CDS.99_mRNA and bin36.fa_assembly.RAST.CDS.99

35. 5,10-Methylenetetrahydrofolate:dUMP C-methyltransferase, EC 2.1.1.45
   5-10-Methylenetetrahydrofolate + dUMP -> dTMP + Dihydrofolate  (cytosol)
   Genes: bin36.fa_assembly.RAST.CDS.1617 and bin36.fa_assembly.RAST.CDS.1617_mRNA

36. Thymidylate 5'-phosphohydrolase, EC 3.1.3.35, 3.1.3.5
   H2O + dTMP -> Phosphate + Thymidine  (cytosol)
   Genes: bin36.fa_assembly.RAST.CDS.99_mRNA and bin36.fa_assembly.RAST.CDS.99

37. ATP:thymidine 5'-phosphotransferase, EC 2.7.1.21
   ATP + Thymidine -> ADP + H+ + dTMP  (cytosol)
   Genes: bin36.fa_assembly.RAST.CDS.297 and bin36.fa_assembly.RAST.CDS.297_mRNA

38. dCMP aminohydrolase, EC 3.5.4.12
   H2O + H+ + dCMP -> NH3 + dUMP  (cytosol)
   Genes: bin36.fa_assembly.RAST.CDS.367

39. (S)-Dihydroorotate amidohydrolase, EC 3.5.2.3
   H2O + S-Dihydroorotate <-> H+ + N-Carbamoyl-L-aspartate  (cytosol)
   Genes: bin36.fa_assembly.RAST.CDS.855_mRNA and bin36.fa_assembly.RAST.CDS.855

40. Cytidine-5'-monophosphate phosphohydrolase, EC 3.1.3.5, 3.1.3.91
   H2O + CMP -> Phosphate + Cytidine  (cytosol)
   Genes: bin36.fa_assembly.RAST.CDS.99_mRNA and bin36.fa_assembly.RAST.CDS.99

41. GTP:cytidine 5'-phosphotransferase, EC 2.7.1.48, 2.7.1.-
   GTP + Cytidine -> GDP + CMP + H+  (cytosol)
   Genes: bin36.fa_assembly.RAST.CDS.710_mRNA and bin36.fa_assembly.RAST.CDS.710

42. ATP:cytidine 5'-phosphotransferase, EC 2.7.1.213, 2.7.1.48, 2.7.1.-
   ATP + Cytidine -> ADP + CMP + H+  (cytosol)
   Genes: bin36.fa_assembly.RAST.CDS.710_mRNA and bin36.fa_assembly.RAST.CDS.710

43. UTP:cytidine 5'-phosphotransferase, EC 2.7.1.48
   UTP + Cytidine -> UDP + CMP + H+  (cytosol)
   Genes: bin36.fa_assembly.RAST.CDS.710_mRNA and bin36.fa_assembly.RAST.CDS.710

44. Cytidine aminohydrolase, EC 3.5.4.5
   H2O + H+ + Cytidine -> NH3 + Uridine  (cytosol)
   Genes: bin36.fa_assembly.RAST.CDS.1518_mRNA and bin36.fa_assembly.RAST.CDS.1518

45. Carbamoyl-phosphate:L-aspartate carbamoyltransferase, EC 2.1.3.2
   L-Aspartate + Carbamoylphosphate -> Phosphate + H+ + N-Carbamoyl-L-aspartate  (cytosol)
   Genes: (bin36.fa_assembly.RAST.CDS.857_mRNA and bin36.fa_assembly.RAST.CDS.857) or (bin36.fa_assembly.RAST.CDS.856_mRNA and bin36.fa_assembly.RAST.CDS.856)

46. (S)-dihydroorotate:NAD+ oxidoreductase, EC 1.3.3.2, 1.3.1.14
   NAD + S-Dihydroorotate <-> NADH + H+ + Orotate  (cytosol)
   Genes: (bin36.fa_assembly.RAST.CDS.853_mRNA and bin36.fa_assembly.RAST.CDS.853) or (bin36.fa_assembly.RAST.CDS.852 and bin36.fa_assembly.RAST.CDS.852_mRNA and bin36.fa_assembly.RAST.CDS.1493 and bin36.fa_assembly.RAST.CDS.1493_mRNA)

47. Orotidine-5'-phosphate:diphosphate phospho-alpha-D-ribosyl-transferase, EC 2.4.2.10
   PRPP + Orotate -> PPi + H+ + Orotidylic acid  (cytosol)
   Genes: bin36.fa_assembly.RAST.CDS.1492 and bin36.fa_assembly.RAST.CDS.1492_mRNA

48. orotidine-5'-phosphate carboxy-lyase (UMP-forming), EC 4.1.1.23
   H+ + Orotidylic acid -> CO2 + UMP  (cytosol)
   Genes: bin36.fa_assembly.RAST.CDS.854_mRNA and bin36.fa_assembly.RAST.CDS.854

49. 5,6-Dihydrouracil amidohydrolase, EC 3.5.2.2
   H2O + Hydrouracil -> H+ + 3-Ureidopropanoate  (cytosol)
   Genes: bin36.fa_assembly.RAST.CDS.1356

50. N-Carbamoyl-beta-alanine amidohydrolase, EC 3.5.1.6
   H2O + 2 H+ + 3-Ureidopropanoate -> CO2 + NH3 + beta-Alanine  (cytosol)
   Genes: bin36.fa_assembly.RAST.CDS.1722 and bin36.fa_assembly.RAST.CDS.1722_mRNA

51. 5,6-Dihydrothymine amidohydrolase, EC 3.5.2.2
   H2O + Dihydrothymine -> H+ + 3-Ureidoisobutyrate  (cytosol)
   Genes: bin36.fa_assembly.RAST.CDS.1356

52. 3-Ureidoisobutyrate amidohydrolase, EC 3.5.1.6
   H2O + 2 H+ + 3-Ureidoisobutyrate -> CO2 + NH3 + 3-Aminoisobutanoate  (cytosol)
   Genes: bin36.fa_assembly.RAST.CDS.1722 and bin36.fa_assembly.RAST.CDS.1722_mRNA

53. ATP:UDP phosphotransferase, EC 2.7.4.6
   ATP + UDP -> ADP + UTP  (cytosol)

54. Uridine triphosphate pyrophosphohydrolase, EC 3.6.1.8, 3.6.1.19
   H2O + UTP -> PPi + 2 H+ + UMP  (cytosol)
   Genes: bin36.fa_assembly.RAST.CDS.1350_mRNA and bin36.fa_assembly.RAST.CDS.1350

55. UTP:L-glutamine amido-ligase (ADP-forming), EC 6.3.4.2
   H2O + ATP + L-Glutamine + UTP -> ADP + Phosphate + L-Glutamate + CTP + 2 H+  (cytosol)
   Genes: bin36.fa_assembly.RAST.CDS.224_mRNA and bin36.fa_assembly.RAST.CDS.1689 and bin36.fa_assembly.RAST.CDS.1689_mRNA and bin36.fa_assembly.RAST.CDS.224

56. 2'-Deoxyuridine 5'-triphosphate:oxydized-thioredoxin 2'-oxidoreductase, EC 1.17.4.2
   CTP + trdrd -> H2O + dCTP + trdox  (cytosol)
   Genes: bin36.fa_assembly.RAST.CDS.1366 and bin36.fa_assembly.RAST.CDS.1366_mRNA

57. NADPH:oxidized-thioredoxin oxidoreductase, EC 1.8.1.9, 1.6.4.5
   NADPH + H+ + trdox <-> NADP + trdrd  (cytosol)
   Genes: bin36.fa_assembly.RAST.CDS.258 and bin36.fa_assembly.RAST.CDS.258_mRNA and bin36.fa_assembly.RAST.CDS.612_mRNA and bin36.fa_assembly.RAST.CDS.612

58. 2'-Deoxyuridine 5'-triphosphate:oxydized-thioredoxin 2'-oxidoreductase, EC 1.17.4.2
   UTP + trdrd -> H2O + dUTP + trdox  (cytosol)
   Genes: bin36.fa_assembly.RAST.CDS.1366 and bin36.fa_assembly.RAST.CDS.1366_mRNA

59. dUTP nucleotidohydrolase, EC 3.6.1.19, 3.6.1.23
   H2O + dUTP -> PPi + 2 H+ + dUMP  (cytosol)
   Genes: bin36.fa_assembly.RAST.CDS.1346_mRNA and bin36.fa_assembly.RAST.CDS.1346

60. CTP diphosphohydrolase (diphosphate-forming), EC 3.6.1.65, 3.6.1.-, 3.6.1.8
   H2O + CTP -> PPi + CMP + 2 H+  (cytosol)
   Genes: bin36.fa_assembly.RAST.CDS.1350_mRNA and bin36.fa_assembly.RAST.CDS.1350

61. UTP:ammonia ligase(ADP-forming), EC 6.3.4.2
   ATP + NH3 + UTP -> ADP + Phosphate + CTP + 2 H+  (cytosol)
   Genes: bin36.fa_assembly.RAST.CDS.224_mRNA and bin36.fa_assembly.RAST.CDS.1689 and bin36.fa_assembly.RAST.CDS.1689_mRNA and bin36.fa_assembly.RAST.CDS.224

Genes: bin36.fa_assembly.RAST.CDS.970_mRNA, bin36.fa_assembly.RAST.CDS.970, bin36.fa_assembly.RAST.CDS.1722, bin36.fa_assembly.RAST.CDS.1722_mRNA, bin36.fa_assembly.RAST.CDS.710_mRNA, bin36.fa_assembly.RAST.CDS.710, bin36.fa_assembly.RAST.CDS.1255, bin36.fa_assembly.RAST.CDS.1255_mRNA, bin36.fa_assembly.RAST.CDS.99_mRNA, bin36.fa_assembly.RAST.CDS.99, bin36.fa_assembly.RAST.CDS.1366, bin36.fa_assembly.RAST.CDS.1366_mRNA, bin36.fa_assembly.RAST.CDS.854_mRNA, bin36.fa_assembly.RAST.CDS.854, bin36.fa_assembly.RAST.CDS.367, bin36.fa_assembly.RAST.CDS.1492, bin36.fa_assembly.RAST.CDS.1492_mRNA, bin36.fa_assembly.RAST.CDS.855_mRNA, bin36.fa_assembly.RAST.CDS.855, bin36.fa_assembly.RAST.CDS.1350_mRNA, bin36.fa_assembly.RAST.CDS.1350, bin36.fa_assembly.RAST.CDS.821_mRNA, bin36.fa_assembly.RAST.CDS.821, bin36.fa_assembly.RAST.CDS.297, bin36.fa_assembly.RAST.CDS.297_mRNA, bin36.fa_assembly.RAST.CDS.1721_mRNA, bin36.fa_assembly.RAST.CDS.1720, bin36.fa_assembly.RAST.CDS.1721, bin36.fa_assembly.RAST.CDS.1720_mRNA, bin36.fa_assembly.RAST.CDS.1257, bin36.fa_assembly.RAST.CDS.1257_mRNA, bin36.fa_assembly.RAST.CDS.917, bin36.fa_assembly.RAST.CDS.917_mRNA, bin36.fa_assembly.RAST.CDS.825_mRNA, bin36.fa_assembly.RAST.CDS.825, bin36.fa_assembly.RAST.CDS.224_mRNA, bin36.fa_assembly.RAST.CDS.1689, bin36.fa_assembly.RAST.CDS.1689_mRNA, bin36.fa_assembly.RAST.CDS.224, bin36.fa_assembly.RAST.CDS.857_mRNA, bin36.fa_assembly.RAST.CDS.857, bin36.fa_assembly.RAST.CDS.856_mRNA, bin36.fa_assembly.RAST.CDS.856, bin36.fa_assembly.RAST.CDS.853_mRNA, bin36.fa_assembly.RAST.CDS.853, bin36.fa_assembly.RAST.CDS.852, bin36.fa_assembly.RAST.CDS.852_mRNA, bin36.fa_assembly.RAST.CDS.1493, bin36.fa_assembly.RAST.CDS.1493_mRNA, bin36.fa_assembly.RAST.CDS.495, bin36.fa_assembly.RAST.CDS.495_mRNA, bin36.fa_assembly.RAST.CDS.1518_mRNA, bin36.fa_assembly.RAST.CDS.1518, bin36.fa_assembly.RAST.CDS.1356, bin36.fa_assembly.RAST.CDS.1215, bin36.fa_assembly.RAST.CDS.105, bin36.fa_assembly.RAST.CDS.657_mRNA, bin36.fa_assembly.RAST.CDS.657, bin36.fa_assembly.RAST.CDS.105_mRNA, bin36.fa_assembly.RAST.CDS.1346_mRNA, bin36.fa_assembly.RAST.CDS.1346, bin36.fa_assembly.RAST.CDS.258, bin36.fa_assembly.RAST.CDS.258_mRNA, bin36.fa_assembly.RAST.CDS.612_mRNA, bin36.fa_assembly.RAST.CDS.612, bin36.fa_assembly.RAST.CDS.1617, bin36.fa_assembly.RAST.CDS.1617_mRNA

Subsystem: Pyrimidine metabolism